Cardiolipin Biosynthesis CL(18:1(9Z)/22:5(4Z,7Z,10Z,13Z,16Z)/20:2(11Z,14Z)/20:2(11Z,14Z)) (PW217702)

Organism: Homo sapiens
Category: Metabolic

Description
Cardiolipin (CL) is an important component of the inner mitochondrial membrane where it constitutes about 20% of the total lipid composition. It is essential for the optimal function of numerous enzymes that are involved in mitochondrial energy metabolism (Wikipedia). Cardiolipin biosynthesis occurs mainly in the mitochondria, but there also exists an alternative synthesis route for CDP-diacylglycerol that takes place in the endoplasmic reticulum. This second route may supplement this pathway. All membrane-localized enzymes are coloured dark green in the image. First, dihydroxyacetone phosphate (or glycerone phosphate) from glycolysis is used by the cytosolic enzyme glycerol-3-phosphate dehydrogenase [NAD(+)] to synthesize sn-glycerol 3-phosphate. Second, the mitochondrial outer membrane enzyme glycerol-3-phosphate acyltransferase esterifies an acyl-group to the sn-1 position of sn-glycerol 3-phosphate to form 1-acyl-sn-glycerol 3-phosphate (lysophosphatidic acid or LPA). Third, the enzyme 1-acyl-sn-glycerol-3-phosphate acyltransferase converts LPA into phosphatidic acid (PA or 1,2-diacyl-sn-glycerol 3-phosphate) by esterifying an acyl-group to the sn-2 position of the glycerol backbone. PA is then transferred to the inner mitochondrial membrane to continue cardiolipin synthesis. Fourth, magnesium-dependent phosphatidate cytidylyltransferase catalyzes the conversion of PA into CDP-diacylglycerol. Fifth, CDP-diacylglycerol--glycerol-3-phosphate 3-phosphatidyltransferase synthesizes phosphatidylglycerophosphate (PGP). Sixth, phosphatidylglycerophosphatase and protein-tyrosine phosphatase dephosphorylates PGP to form phosphatidylglycerol (PG). Last, cardiolipin synthase catalyzes the synthesis of cardiolipin by transferring a phosphatidyl group from a second CDP-diacylglycerol to PG. It requires a divalent metal cation cofactor.

Reactions among these elements
1. Dihydroxyacetone phosphate + NADH => Glycerol 3-phosphate + NAD; catalysed by Glycerol-3-phosphate dehydrogenase [NAD(+)], cytoplasmic (GPD1)
2. Oleoyl-CoA + Glycerol 3-phosphate => Coenzyme A + LysoPA(18:1(9Z)/0:0); catalysed by Glycerol-3-phosphate acyltransferase (GPAM), glycerol-3-phosphate acyltransferase
3. LysoPA(18:1(9Z)/0:0) + Osbondoyl-CoA => PA(18:1(9Z)/22:5(4Z,7Z,10Z,13Z,16Z)) + Coenzyme A; catalysed by 1-Acyl-sn-glycerol-3-phosphate acyltransferase epsilon (AGPAT5)
4. Cytidine triphosphate + PA(18:1(9Z)/22:5(4Z,7Z,10Z,13Z,16Z)) => Pyrophosphate + CDP-DG(18:1(9Z)/22:5(4Z,7Z,10Z,13Z,16Z)); catalysed by Phosphatidate cytidylyltransferase 2 (CDS2)
5. CDP-DG(18:1(9Z)/22:5(4Z,7Z,10Z,13Z,16Z)) + Glycerol 3-phosphate => PGP(18:1(9Z)/22:5(4Z,7Z,10Z,13Z,16Z)) + Cytidine monophosphate; catalysed by CDP-diacylglycerol--glycerol-3-phosphate 3-phosphatidyltransferase, mitochondrial (PGS1)

Proteins
Glycerol-3-phosphate dehydrogenase [NAD(+)], cytoplasmic (GPD1, P21695); 1-Acyl-sn-glycerol-3-phosphate acyltransferase epsilon (AGPAT5, Q9NUQ2); Phosphatidate cytidylyltransferase 2 (CDS2, O95674); CDP-diacylglycerol--glycerol-3-phosphate 3-phosphatidyltransferase, mitochondrial (PGS1, Q32NB8); Phosphatidylglycerophosphatase and protein-tyrosine phosphatase 1 (PTPMT1, Q8WUK0); Cardiolipin synthase (CRLS1, Q9UJA2); Glycerol-3-phosphate acyltransferase

Genes in the diagram
GPAM

Metabolites
CDP-DG(18:1(9Z)/22:5(4Z,7Z,10Z,13Z,16Z)); Coenzyme A; Cytidine monophosphate; Cytidine triphosphate; Dihydroxyacetone phosphate; Glycerol 3-phosphate; Hydrogen Ion; LysoPA(18:1(9Z)/0:0); NAD; NADH; Oleoyl-CoA; Osbondoyl-CoA; PA(18:1(9Z)/22:5(4Z,7Z,10Z,13Z,16Z)); PG(16:0/16:0); PGP(18:1(9Z)/22:5(4Z,7Z,10Z,13Z,16Z)); Phosphate; Pyrophosphate; Water

References
PMID 16678169, PMID 21173190, PMID 22409430, PMID 18238778, PMID 16460752